Pseudomonas_aeruginosa_KBase_DEMETER (hzauzqy/Exogenous-Nutrients): Glyoxylate and dicarboxylate metabolism
Organism: Pseudomonas aeruginosa
16 reactions and 31 genes.

1. Formate Dehydrogenase, EC 1.2.1.2
   Formate + NAD+ -> CO2 + NADH  (cytosol)
   Genes: Pseudomonas_paraeruginosa_ATCC_9027.fna_assembly.RAST.CDS.1153 or Pseudomonas_paraeruginosa_ATCC_9027.fna_assembly.RAST.CDS.927 or Pseudomonas_paraeruginosa_ATCC_9027.fna_assembly.RAST.CDS.1156 or Pseudomonas_paraeruginosa_ATCC_9027.fna_assembly.RAST.CDS.1155 or Pseudomonas_paraeruginosa_ATCC_9027.fna_assembly.RAST.CDS.1154

2. glu-L[c]:ferredoxin oxidoreductase (transaminating)
   Oxidized ferredoxin + 2 L-glutamate <-> 2-Oxoglutarate + Reduced ferredoxin + L-glutamine  (cytosol)
   Genes: Pseudomonas_paraeruginosa_ATCC_9027.fna_assembly.RAST.CDS.4504

3. Glyoxylate synthase, reversible
   CoA + H+ + L-malate <-> Acetyl-CoA + glyoxylate + H2O  (cytosol)
   Genes: Pseudomonas_paraeruginosa_ATCC_9027.fna_assembly.RAST.CDS.5732

4. glyoxalate carboligase, EC 4.1.1.47
   2 glyoxylate + H+ -> 2-Hydroxy-3-oxopropanoate + CO2  (cytosol)
   Genes: Pseudomonas_paraeruginosa_ATCC_9027.fna_assembly.RAST.CDS.2134

5. hydroxypyruvate isomerase, EC 5.3.1.22
   3-hydroxypyruvate <-> 2-Hydroxy-3-oxopropanoate  (cytosol)
   Genes: Pseudomonas_paraeruginosa_ATCC_9027.fna_assembly.RAST.CDS.5663 or Pseudomonas_paraeruginosa_ATCC_9027.fna_assembly.RAST.CDS.2133

6. tartronate semialdehyde reductase irreversible
   2-Hydroxy-3-oxopropanoate + H+ + NADH -> D-glycerate + NAD+  (cytosol)
   Genes: Pseudomonas_paraeruginosa_ATCC_9027.fna_assembly.RAST.CDS.2210 or Pseudomonas_paraeruginosa_ATCC_9027.fna_assembly.RAST.CDS.2132

7. Glycerate Kinase, EC 2.7.1.165, 2.7.1.31
   ATP + D-glycerate -> D-Glycerate 2-phosphate + ADP + H+  (cytosol)
   Genes: Pseudomonas_paraeruginosa_ATCC_9027.fna_assembly.RAST.CDS.2130

8. tartronate semialdehyde reductase, NADP
   2-Hydroxy-3-oxopropanoate + H+ + NADPH <-> D-glycerate + NADP+  (cytosol)
   Genes: Pseudomonas_paraeruginosa_ATCC_9027.fna_assembly.RAST.CDS.2132 or Pseudomonas_paraeruginosa_ATCC_9027.fna_assembly.RAST.CDS.2210

9. Glyoxylate Oxidase
   glyoxylate + H2O + NAD+ -> 2 H+ + NADH + oxalate(2-)  (cytosol)
   Genes: Pseudomonas_paraeruginosa_ATCC_9027.fna_assembly.RAST.CDS.2783 or Pseudomonas_paraeruginosa_ATCC_9027.fna_assembly.RAST.CDS.1506 or Pseudomonas_paraeruginosa_ATCC_9027.fna_assembly.RAST.CDS.4213 or Pseudomonas_paraeruginosa_ATCC_9027.fna_assembly.RAST.CDS.1677 or Pseudomonas_paraeruginosa_ATCC_9027.fna_assembly.RAST.CDS.708 or Pseudomonas_paraeruginosa_ATCC_9027.fna_assembly.RAST.CDS.570 or Pseudomonas_paraeruginosa_ATCC_9027.fna_assembly.RAST.CDS.2866 or Pseudomonas_paraeruginosa_ATCC_9027.fna_assembly.RAST.CDS.2054 or Pseudomonas_paraeruginosa_ATCC_9027.fna_assembly.RAST.CDS.467 or Pseudomonas_paraeruginosa_ATCC_9027.fna_assembly.RAST.CDS.790

10. Glycolate dehydrogenase (NAD), EC 1.1.1.26, 1.1.1.29, 1.1.1.79
   glyoxylate + H+ + NADH -> glycolate + NAD+  (cytosol)
   Genes: Pseudomonas_paraeruginosa_ATCC_9027.fna_assembly.RAST.CDS.1799

11. Glycolate oxidase, EC 1.1.3.15
   glycolate + O2 -> glyoxylate + Hydrogen peroxide  (cytosol)
   Genes: Pseudomonas_paraeruginosa_ATCC_9027.fna_assembly.RAST.CDS.745

12. Glycolate Dehydrogenase (NADP), EC 1.1.1.79
   glyoxylate + H+ + NADPH -> glycolate + NADP+  (cytosol)
   Genes: Pseudomonas_paraeruginosa_ATCC_9027.fna_assembly.RAST.CDS.1799 or Pseudomonas_paraeruginosa_ATCC_9027.fna_assembly.RAST.CDS.1799

13. Glycolate oxidase
   glycolate + Ubiquinone-8 -> glyoxylate + Ubiquinol-8  (cytosol)
   Genes: Pseudomonas_paraeruginosa_ATCC_9027.fna_assembly.RAST.CDS.745 and Pseudomonas_paraeruginosa_ATCC_9027.fna_assembly.RAST.CDS.747 and Pseudomonas_paraeruginosa_ATCC_9027.fna_assembly.RAST.CDS.746

14. Glycolate oxidase
   glycolate + Menaquinone 8 -> glyoxylate + Menaquinol 8  (cytosol)
   Genes: Pseudomonas_paraeruginosa_ATCC_9027.fna_assembly.RAST.CDS.745 and Pseudomonas_paraeruginosa_ATCC_9027.fna_assembly.RAST.CDS.746 and Pseudomonas_paraeruginosa_ATCC_9027.fna_assembly.RAST.CDS.747

15. Glycolate oxidase
   2-Demethylmenaquinone 8 + glycolate -> 2-Demethylmenaquinol 8 + glyoxylate  (cytosol)
   Genes: Pseudomonas_paraeruginosa_ATCC_9027.fna_assembly.RAST.CDS.746 and Pseudomonas_paraeruginosa_ATCC_9027.fna_assembly.RAST.CDS.747 and Pseudomonas_paraeruginosa_ATCC_9027.fna_assembly.RAST.CDS.745

16. Phosphoglycolate Phosphatase, EC 3.1.3.18
   2-phosphonatoglycolate(3-) + H2O -> glycolate + phosphate  (cytosol)
   Genes: Pseudomonas_paraeruginosa_ATCC_9027.fna_assembly.RAST.CDS.4657 or Pseudomonas_paraeruginosa_ATCC_9027.fna_assembly.RAST.CDS.5597 or Pseudomonas_paraeruginosa_ATCC_9027.fna_assembly.RAST.CDS.4194 or Pseudomonas_paraeruginosa_ATCC_9027.fna_assembly.RAST.CDS.4194 or Pseudomonas_paraeruginosa_ATCC_9027.fna_assembly.RAST.CDS.3976

Genes: Pseudomonas_paraeruginosa_ATCC_9027.fna_assembly.RAST.CDS.1153, Pseudomonas_paraeruginosa_ATCC_9027.fna_assembly.RAST.CDS.927, Pseudomonas_paraeruginosa_ATCC_9027.fna_assembly.RAST.CDS.1156, Pseudomonas_paraeruginosa_ATCC_9027.fna_assembly.RAST.CDS.1155, Pseudomonas_paraeruginosa_ATCC_9027.fna_assembly.RAST.CDS.1154, Pseudomonas_paraeruginosa_ATCC_9027.fna_assembly.RAST.CDS.4504, Pseudomonas_paraeruginosa_ATCC_9027.fna_assembly.RAST.CDS.2134, Pseudomonas_paraeruginosa_ATCC_9027.fna_assembly.RAST.CDS.2783, Pseudomonas_paraeruginosa_ATCC_9027.fna_assembly.RAST.CDS.1506, Pseudomonas_paraeruginosa_ATCC_9027.fna_assembly.RAST.CDS.4213, Pseudomonas_paraeruginosa_ATCC_9027.fna_assembly.RAST.CDS.1677, Pseudomonas_paraeruginosa_ATCC_9027.fna_assembly.RAST.CDS.708, Pseudomonas_paraeruginosa_ATCC_9027.fna_assembly.RAST.CDS.570, Pseudomonas_paraeruginosa_ATCC_9027.fna_assembly.RAST.CDS.2866, Pseudomonas_paraeruginosa_ATCC_9027.fna_assembly.RAST.CDS.2054, Pseudomonas_paraeruginosa_ATCC_9027.fna_assembly.RAST.CDS.467, Pseudomonas_paraeruginosa_ATCC_9027.fna_assembly.RAST.CDS.790, Pseudomonas_paraeruginosa_ATCC_9027.fna_assembly.RAST.CDS.5732, Pseudomonas_paraeruginosa_ATCC_9027.fna_assembly.RAST.CDS.2130, Pseudomonas_paraeruginosa_ATCC_9027.fna_assembly.RAST.CDS.1799, Pseudomonas_paraeruginosa_ATCC_9027.fna_assembly.RAST.CDS.745, Pseudomonas_paraeruginosa_ATCC_9027.fna_assembly.RAST.CDS.747, Pseudomonas_paraeruginosa_ATCC_9027.fna_assembly.RAST.CDS.746, Pseudomonas_paraeruginosa_ATCC_9027.fna_assembly.RAST.CDS.5663, Pseudomonas_paraeruginosa_ATCC_9027.fna_assembly.RAST.CDS.2133, Pseudomonas_paraeruginosa_ATCC_9027.fna_assembly.RAST.CDS.4657, Pseudomonas_paraeruginosa_ATCC_9027.fna_assembly.RAST.CDS.5597, Pseudomonas_paraeruginosa_ATCC_9027.fna_assembly.RAST.CDS.4194, Pseudomonas_paraeruginosa_ATCC_9027.fna_assembly.RAST.CDS.3976, Pseudomonas_paraeruginosa_ATCC_9027.fna_assembly.RAST.CDS.2210, Pseudomonas_paraeruginosa_ATCC_9027.fna_assembly.RAST.CDS.2132